AGORA2 Klebsiella pneumoniae UHKPC05: Geraniol degradation
Organism: Klebsiella pneumoniae UHKPC05
3 reactions and 10 genes.
Reactions are grouped by the subsystem they have in other AGORA2 strains.

1. geranyl-diphosphate diphosphate-lyase [(3R)-linalool-forming] (GDPDPL)
   Geranyl diphosphate + H2O <-> (3R)-Linalool + Diphosphate  (cytoplasm)
   Genes: Y968_RS17115 or WP_002898432.1

2. geranial:NAD+ oxidoreductase (GRNLOR)
   H2O + NAD+ + trans-Citral <-> Geranic acid + 2 H+ + NADH  (cytoplasm)
   Genes: Y968_RS21135 or WP_002920570.1 or WP_002913227.1 or Y968_RS02085 or WP_004884666.1

3. 3-hydroxy-5-methylhex-4-enoyl-CoA:NAD+ oxidoreductase (HMHOR)
   3-Hydroxy-5-methylhex-4-enoyl-CoA + NAD+ <-> 5-Methyl-3-oxo-4-hexenoyl-CoA + H+ + NADH  (cytoplasm)
   Genes: WP_071526697.1 or Y968_RS09055 or Y968_RS22465